One subsystem of Rhizobium leguminosarum bv. viciae 3841 (ModelSEED/ProjectNotebooks), a genome-scale metabolic model of Rhizobium johnstonii 3841: 20 reactions and 41 genes.
The model file names no subsystems; reactions are grouped by the subsystem or pathway that their identifiers have in BiGG, VMH, KEGG or MetaCyc, so a group may be only a fragment of its pathway.

1. ATP:D-ribose 5-phosphotransferase, EC 2.7.1.15
   ATP + D-Ribose <-> ribose-5-phosphate + ADP  (cytosol)
   Genes: peg_2839 or peg_454 or peg_5718 or peg_5736 or peg_7184

2. ATP:D-ribose-5-phosphate pyrophosphotransferase, EC 2.7.6.1
   ATP + ribose-5-phosphate <-> PRPP + AMP  (cytosol)
   Genes: peg_3582

3. D-Ribose-5-phosphate ketol-isomerase, EC 5.3.1.6
   ribose-5-phosphate <-> D-Ribulose5-phosphate  (cytosol)
   Genes: peg_2632 or peg_5915 or peg_2788

4. D-Ribulose-5-phosphate 3-epimerase, EC 5.1.3.1
   D-Ribulose5-phosphate <-> D-Xylulose5-phosphate  (cytosol)
   Genes: peg_2687 or peg_5741

5. Sedoheptulose-7-phosphate:D-glyceraldehyde-3-phosphate, EC 2.2.1.1
   Glyceraldehyde3-phosphate + Sedoheptulose7-phosphate <-> ribose-5-phosphate + D-Xylulose5-phosphate  (cytosol)
   Genes: peg_2809 or peg_2808 or peg_4135 or peg_6949

6. D-Ribose 1,5-phosphomutase, EC 5.4.2.2, 5.4.2.7
   Ribose 1-phosphate <-> ribose-5-phosphate  (cytosol)
   Genes: peg_225

7. D-Xylulose 5-phosphate D-glyceraldehyde-3-phosphate-lyase, EC 4.1.2.22, 4.1.2.9
   H+ + Phosphate + D-Xylulose5-phosphate -> Glyceraldehyde3-phosphate + H2O + Acetylphosphate  (cytosol)
   Genes: peg_4028 or peg_79

8. 2-Deoxy-D-ribose-5-phosphate acetaldehyde-lyase, EC 4.1.2.4
   deoxyribose-5-phosphate <-> Glyceraldehyde3-phosphate + Acetaldehyde  (cytosol)
   Genes: peg_220 or peg_2836

9. 2-dehydro-3-deoxy-D-gluconate-6-phosphate, EC 4.1.2.-, 4.1.2.14
   2-Keto-3-deoxy-6-phosphogluconate <-> Glyceraldehyde3-phosphate + Pyruvate  (cytosol)
   Genes: peg_4299

10. Sedoheptulose-7-phosphate:D-glyceraldehyde-3-phosphate, EC 2.2.1.2
   Glyceraldehyde3-phosphate + Sedoheptulose7-phosphate <-> D-fructose-6-phosphate + D-Erythrose4-phosphate  (cytosol)
   Genes: peg_4960 or peg_4340

11. 2-Deoxy-D-ribose 1-phosphate 1,5-phosphomutase, EC 5.4.2.7
   deoxyribose-1-phosphate <-> deoxyribose-5-phosphate  (cytosol)
   Genes: peg_225

12. Deoxyribokinase, EC 2.7.1.15
   ADP + deoxyribose-5-phosphate <-> ATP + Thyminose  (cytosol)
   Genes: peg_2839 or peg_454 or peg_5718 or peg_5736 or peg_7184

13. beta-D-Glucose-6-phosphate:NADP+ 1-oxoreductase, EC 1.1.1.49
   NADP + beta-D-Glucose 6-phosphate <-> H+ + NADPH + 6-phospho-D-glucono-1-5-lactone  (cytosol)
   Genes: peg_1373 or peg_794

14. 6-Phospho-D-glucono-1,5-lactone lactonohydrolase, EC 3.1.1.31
   H2O + 6-phospho-D-glucono-1-5-lactone <-> H+ + 6-Phospho-D-gluconate  (cytosol)
   Genes: peg_793

15. 6-Phospho-D-gluconate hydro-lyase, EC 4.2.1.12
   6-Phospho-D-gluconate -> H2O + 2-Keto-3-deoxy-6-phosphogluconate  (cytosol)
   Genes: peg_792

16. ATP:2-dehydro-3-deoxy-D-gluconate 6-phosphotransferase, EC 2.7.1.178, 2.7.1.45
   ATP + 2-keto-3-deoxygluconate <-> ADP + 2-Keto-3-deoxy-6-phosphogluconate  (cytosol)
   Genes: peg_3667

17. ATP:D-Gluconate 6-phosphotransferase, EC 2.7.1.12
   GLCN + ATP <-> ADP + 6-Phospho-D-gluconate  (cytosol)
   Genes: peg_6886 or peg_828

18. 6-Phospho-D-gluconate:NADP+ 2-oxidoreductase (decarboxylating), EC 1.1.1.351, 1.1.1.44
   NADP + 6-Phospho-D-gluconate -> D-Ribulose5-phosphate + CO2 + NADPH  (cytosol)
   Genes: peg_4127 or peg_2903

19. D-Glucono-1,5-lactone lactonohydrolase, EC 3.1.1.17
   Gluconolactone + H2O <-> GLCN + H+  (cytosol)
   Genes: peg_4378 or peg_6475 or peg_5993 or peg_6881

20. D-gluconate hydro-lyase, EC 4.2.1.140, 4.2.1.39
   GLCN -> H2O + 2-keto-3-deoxygluconate  (cytosol)
   Genes: peg_3993 or peg_3992 or peg_6483 or peg_4371 or peg_6482

Genes: peg_220, peg_2836, peg_3582, peg_2839, peg_454, peg_5718, peg_5736, peg_7184, peg_2632, peg_5915, peg_2788, peg_225, peg_793, peg_792, peg_2809, peg_2808, peg_4135, peg_6949, peg_4299, peg_6886, peg_828, peg_1373, peg_794, peg_3993, peg_3992, peg_6483, peg_4371, peg_6482, peg_3667, peg_4127, peg_2903, peg_2687, peg_5741, peg_4378, peg_6475, peg_5993, peg_6881, peg_4960, peg_4340, peg_4028, peg_79

Subsystem: Pentose phosphate pathway